One subsystem of 2702.152 (emmamglass/bacterialvaginosis_interactions), a genome-scale metabolic model of Gardnerella vaginalis: 18 reactions and 31 genes.
The model file names no subsystems; reactions are grouped by the subsystem or pathway that their identifiers have in BiGG, VMH, KEGG or MetaCyc, so a group may be only a fragment of its pathway.
The model names genes by KEGG entries, such as gvg:HMPREF0421_20841. These are probably homologs, not this organism's own genes.

reaction | equation | compartment | EC | gene rule | PMID
ALCOHOL-DEHYDROG-RXN | Ethanol + NAD <=> Acetaldehyde + NADH + H+ | cytosol | 1.1.1.1, 1.1.1.71 | gvg:HMPREF0421_20841 or gvg:HMPREF0421_21285 | -
Phosphoglucomutase | Glucose-1-phosphate <=> D-glucose-6-phosphate | cytosol | 5.4.2.2, 5.4.2.5 | stur:STURON_00823 or gvh:HMPREF9231_1168 | -
Glucose-6-Phosphate Isomerase | D-glucose-6-phosphate <=> beta-D-Glucose 6-phosphate | cytosol | 5.1.3.15, 5.3.1.9 | gvh:HMPREF9231_0314 or vei:Veis_4222 | -
Glucokinase | beta-D-Glucose + ATP <=> beta-D-Glucose 6-phosphate + ADP + H+ | cytosol | 2.7.1.1, 2.7.1.2 | gvg:HMPREF0421_20897 or cazo:G3A45_06055 or art:Arth_0580 or tto:Thethe_01622 or pmo:Pmob_0855 or gvh:HMPREF9231_0053 | -
Glucose-6-Phosphate Isomerase | beta-D-Glucose 6-phosphate <=> D-fructose-6-phosphate | cytosol | 5.3.1.9 | gvh:HMPREF9231_0314 or vei:Veis_4222 | -
2-Phospho-D-glycerate 2,3-phosphomutase | 3-Phosphoglycerate <=> 2-Phospho-D-glycerate | cytosol | 5.4.2.1, 5.4.2.11, 5.4.2.12 | bcho:BcFMB_06125 or ccz:CCALI_02366 or serw:FY030_15480 or gvg:HMPREF0421_20538 or bths:CNY62_11350 or mib:UY43_C0001G0586 | -
14-3-2-protein | 2-Phospho-D-glycerate <=> H2O + Phosphoenolpyruvate | cytosol | 4.2.1.11 | gvg:HMPREF0421_20718 | -
ATP:pyruvate 2-O-phosphotransferase | ADP + Phosphoenolpyruvate + H+ <=> ATP + Pyruvate | cytosol | 2.7.1.40 | gvg:HMPREF0421_20976 | -
(S)-Lactate:NAD+ oxidoreductase | L-Lactate + NAD <=> Pyruvate + NADH + H+ | cytosol | 1.1.1.27 | gvh:HMPREF9231_0845 or gvg:HMPREF0421_20527 | -
pyruvate dehydrogenase E1 component alpha subunit | Pyruvate + TPP + H+ => CO2 + 2-Hydroxyethyl-ThPP | cytosol | 1.2.4.1, 2.2.1.6, 4.1.1.1 | gvh:HMPREF9231_0674 | -
Aldose 1-epimerase | D-Glucose <=> beta-D-Glucose | cytosol | 5.1.3.3 | gvg:HMPREF0421_21170 | -
3-PGK | ATP + 3-Phosphoglycerate <=> 1,3-Bisphospho-D-glycerate + ADP | cytosol | 2.7.2.3 | gvg:HMPREF0421_20767 or dsd:GD606_04755 | -
3-phosphoglyceraldehyde dehydrogenase | NAD + Phosphate + Glyceraldehyde3-phosphate <=> NADH + H+ + 1,3-Bisphospho-D-glycerate | cytosol | 1.2.1.12, 1.2.1.59 | gvg:HMPREF0421_21168 | -
1,6-Diphosphofructose aldolase | 1,6-di-O-phosphonato-beta-D-fructofuranose <=> Glycerone-phosphate + Glyceraldehyde3-phosphate | cytosol | 4.1.2.13 | gvg:HMPREF0421_20056 | -
Triosephosphate Isomerase | Glyceraldehyde3-phosphate <=> Glycerone-phosphate | cytosol | 5.3.1.1 | gvg:HMPREF0421_20768 or tgy:X802_05030 | -
Alpha-D-Glucose-1-Phosphate Phosphohydrolase | H2O + Glucose-1-phosphate => Phosphate + ALPHA-D-GLUCOSE | cytosol | 3.1.3.10 | gvh:HMPREF9231_1023 | -
ATP:alpha-D-glucose 6-phosphotransferase | ALPHA-D-GLUCOSE + ATP <=> 6-O-phosphonato-alpha-D-glucopyranose + ADP + H+ | cytosol | 2.7.1.1, 2.7.1.2 | gvg:HMPREF0421_20897 or cazo:G3A45_06055 or art:Arth_0580 or tto:Thethe_01622 or pmo:Pmob_0855 or gvh:HMPREF9231_0053 | -
RXN-6182 | 6-O-phosphonato-alpha-D-glucopyranose <=> 6-O-phosphonato-beta-D-fructofuranose | cytosol | 5.3.1.9 | gvh:HMPREF9231_0314 or vei:Veis_4222 | -

Genes: gvg:HMPREF0421_20897, cazo:G3A45_06055, art:Arth_0580, tto:Thethe_01622, pmo:Pmob_0855, gvh:HMPREF9231_0053, gvg:HMPREF0421_20768, tgy:X802_05030, gvg:HMPREF0421_20841, gvg:HMPREF0421_21285, gvg:HMPREF0421_20718, stur:STURON_00823, gvh:HMPREF9231_1168, bcho:BcFMB_06125, ccz:CCALI_02366, serw:FY030_15480, gvg:HMPREF0421_20538, bths:CNY62_11350, mib:UY43_C0001G0586, gvh:HMPREF9231_0845, gvg:HMPREF0421_20527, gvg:HMPREF0421_21170, gvg:HMPREF0421_20767, dsd:GD606_04755, gvh:HMPREF9231_0314, vei:Veis_4222, gvg:HMPREF0421_20056, gvg:HMPREF0421_21168, gvh:HMPREF9231_0674, gvg:HMPREF0421_20976, gvh:HMPREF9231_1023

Subsystem: Glycolysis / Gluconeogenesis